Bile acid metabolism in Salmonella enterica subsp enterica serovar Agona str 42 E 09
Subsystem of AGORA2 Salmonella enterica subsp enterica serovar Agona str 42 E 09, a genome-scale metabolic model of Salmonella enterica subsp enterica serovar Agona str 42 E 09, version 2.01. It holds 3 reactions and 2 genes.

1. Glycodeoxycholate hydrolysis by bile salt hydrolase (EC 3.5.1.24), periplasmatic (GDCABSHepp)
   Glycodeoxycholic Acid + Water => deoxycholic acid + Glycine + proton  (periplasm)

2. rxn03289 (HC01459OR)
   3alpha,7alpha,12alpha,24-Tetrahydroxy-5beta-cholestanoyl-CoA + Nicotinamide adenine dinucleotide <=> 3alpha,7alpha,12alpha-trihydroxy-24-oxo-5beta-cholestan-26-oyl-CoA(4-) + proton + Nicotinamide adenine dinucleotide - reduced  (cytosol)
   Genes: SA42_RS25425 or SA42_RS17390

3. Taurodeoxycholate hydrolysis by bile salt hydrolase (EC 3.5.1.24), periplasmatic (TDCABSHepp)
   Water + Taurodeoxycholic acid => deoxycholic acid + Taurine  (periplasm)